One subsystem of 1126011.4 (emmamglass/PATHGENN), a genome-scale metabolic model of Listeria monocytogenes 07PF0776: 11 reactions and 16 genes.
The model file names no subsystems; reactions are grouped by the subsystem or pathway that their identifiers have in BiGG, VMH, KEGG or MetaCyc, so a group may be only a fragment of its pathway.
Gene identifiers with a prefix, such as lmf:LMOf2365_2191, appear to be sequence matches in KEGG and can belong to other species.

1. scyllo-inositol:NADP+ oxidoreductase, EC 1.1.1.-, 1.1.1.371
   scyllo-Inositol + NADP <-> 2-Inosose + NADPH + H+  (cytosol)
   Genes: lmf:LMOf2365_2191 or bco:Bcell_0482 or chit:FW415_06790 or liv:LIV_1702

2. 2,4,6/3,5-Pentahydroxycyclohexanone hydro-lyase, EC 4.2.1.44
   2-Inosose -> DKDI + H2O  (cytosol)
   Genes: eav:EH197_20120 or aalg:AREALGSMS7_04003 or aua:M673_18910

3. 2,4,6/3,5-pentahydroxycyclohexanone 2-isomerase, EC 5.3.99.-, 5.3.99.11
   (2R,3R,4S,5S,6R)-2,3,4,5,6-pentahydroxycyclohexanone <-> 2-Inosose  (cytosol)
   Genes: bami:KSO_000740

4. Scyllo-Inositol:Nad+ Oxidoreductase, EC 1.1.1.-, 1.1.1.370
   scyllo-Inositol + NAD <-> NADH + H+ + 2-Inosose  (cytosol)
   Genes: bkw:BkAM31D_22510

5. 3D-(3,5/4)-Trihydroxycyclohexane-1,2-Dione Acylhydrolase (Decyclizing), EC 3.7.1.-, 3.7.1.22
   5-Deoxy glucuronic acid + H+ -> DKDI + H2O  (cytosol)
   Genes: lmc:Lm4b_00404

6. ATP:5-dehydro-2-deoxy-D-gluconate 6-phosphotransferase, EC 2.7.1.92
   5-Dehydro-2-deoxy-D-gluconate + ATP <-> DKHP + ADP + H+  (cytosol)
   Genes: lmf:LMOf2365_0397

7. 2-Deoxy-5-Keto-D-Gluconic Acid 6-Phosphate Dihydroxyacetone Phosphate-Lyase, EC 4.1.2.29
   DKHP <-> Glycerone-phosphate + 3-Oxopropanoate  (cytosol)
   Genes: lmo:lmo2556

8. D-Chiro-Inositol:Nad+ Oxidoreductase, EC 1.1.1.18, 1.1.1.369
   (+)-chiro-inositol + NAD <-> (2R,3R,4S,5S,6R)-2,3,4,5,6-pentahydroxycyclohexanone + NADH + H+  (cytosol)
   Genes: rbz:B9057_15570

9. 1D-myo-Inositol 1-phosphate phosphohydrolase, EC 3.1.3.25
   Inositol 1-phosphate + H2O -> Phosphate + L-Inositol  (cytosol)
   Genes: eat:EAT1b_2794 or lmf:LMOf2365_1083

10. 1D-myo-Inositol 4-phosphate phosphohydrolase, EC 3.1.3.25
   Inositol 4-phosphate + H2O -> Phosphate + L-Inositol  (cytosol)
   Genes: eat:EAT1b_2794 or lmf:LMOf2365_1083

11. 5-Deoxy-Glucuranate Isomerase, EC 5.3.1.-
   5-Deoxy glucuronic acid <-> DKH  (cytosol)
   Genes: lmf:LMOf2365_0396

Subsystem: Inositol phosphate metabolism